# Arginine biosynthesis - Streptococcus pneumoniae INV104 (serotype 1)
KEGG pathway sni00220
Organism: Streptococcus pneumoniae INV104 (serotype 1) (Prokaryotes > Bacteria > Bacilli > Streptococcus)
The steps and any description are KEGG's general ones. This genome's genes are matched to them by orthology.
Class: Metabolism > Amino acid metabolism

Ornithine-ammonia cycle (module M00978, partly present):
1) Ammonia => L-Glutamine. ATP + L-Glutamate + Ammonia <=> ADP + Orthophosphate + L-Glutamine (R00253, EC 6.3.1.2). Catalysed by glutamine synthetase: glnA (INV104_04280).
2) L-Glutamine => Carbamoyl phosphate. 2 ATP + L-Glutamine + HCO3- + H2O <=> 2 ADP + Orthophosphate + L-Glutamate + Carbamoyl phosphate (R00575, EC 6.3.5.5). Catalysed by carbamoyl-phosphate synthase large subunit: carB (INV104_10970); carbamoyl-phosphate synthase small subunit: carA (INV104_10980).
3) Carbamoyl phosphate => L-Citrulline. Carbamoyl phosphate + L-Ornithine <=> Orthophosphate + L-Citrulline (R01398, EC 2.1.3.3). Catalysed by ornithine carbamoyltransferase: arcB (INV104_18550).
4) L-Citrulline => N-(L-Arginino)succinate. Reaction R01954. No gene is listed for this step.
5) N-(L-Arginino)succinate => L-Arginine. Reaction R01086. No gene is listed for this step.
6) L-Arginine => CO2 + Ammonia. Reaction R13308. No gene is listed for this step.

Further reactions:
Ammonia <=> Carbamoyl phosphate. ATP + Ammonia + HCO3- <=> ADP + Carbamoyl phosphate + H2O (R00150, EC 2.7.2.2). Catalysed by carbamate kinase: arcC (INV104_18560).
L-Glutamate <=> Ammonia. L-Glutamate + NADP+ + H2O <=> 2-Oxoglutarate + Ammonia + NADPH + H+ (R00248, EC 1.4.1.4). Catalysed by glutamate dehydrogenase (NADP+): gdh (INV104_11240).
L-Arginine <=> L-Citrulline. L-Arginine + H2O <=> L-Citrulline + Ammonia (R00552, EC 3.5.3.6). Catalysed by arginine deiminase: arcA (INV104_18540).
L-Glutamine => Ammonia. L-Glutamine + H2O <=> L-Glutamate + Ammonia (R00256, EC 6.3.5.5). Catalysed by carbamoyl-phosphate synthase large subunit: carB; carbamoyl-phosphate synthase small subunit: carA.
2-Oxoglutarate => L-Glutamate. L-Alanine + 2-Oxoglutarate <=> Pyruvate + L-Glutamate (R00258, EC 2.6.1.2). Catalysed by alanine-synthesizing transaminase: INV104_17170.

Compounds on the reference map, across all species:
CO2; Ammonia; L-Glutamate; 2-Oxoglutarate; L-Aspartate; L-Arginine; L-Glutamine; L-Ornithine; Urea; Fumarate; Carbamoyl phosphate; L-Citrulline; N-Acetylornithine; N-Acetyl-L-glutamate; Urea-1-carboxylate; N-Acetyl-L-glutamate 5-semialdehyde; N-(L-Arginino)succinate; N-Acetyl-L-glutamate 5-phosphate; N-Acetyl-L-citrulline; LysW-L-glutamate; LysW-L-glutamyl 5-phosphate; LysW-L-glutamate 5-semialdehyde; LysW-L-ornithine

Related pathways:
Citrate cycle (TCA cycle); Pyrimidine metabolism; Alanine, aspartate and glutamate metabolism; Arginine and proline metabolism; D-Amino acid metabolism; Nitrogen metabolism
